Glutathione metabolism in Cryptobacterium curtum DSM 15641
Subsystem of KBase model GCF_000023845.1, a genome-scale metabolic model of Cryptobacterium curtum DSM 15641. It holds 3 reactions and 3 genes.
The model file names no subsystems; reactions are grouped by the subsystem or pathway that their identifiers have in BiGG, VMH, KEGG or MetaCyc, so a group may be only a fragment of its pathway.

- H2O + Cys-Gly ⇌ Glycine + L-Cysteine in the cytosol. L-cysteinylglycine dipeptidase (EC 3.4.11.1, 3.4.11.2, 3.4.11.23), encoded by CCUR_RS00090 or CCUR_RS02565. KEGG R00899.
- L-Glutamate + Cys-Gly → H2O + GSH in the cytosol. glutathione gamma-glutamylaminopeptidase (EC 2.3.2.2, 3.4.19.13), no gene assigned. KEGG R00494.
- H2O2 + 2 GSH → 2 H2O + Oxidized glutathione in the cytosol. Glutathione:hydrogen-peroxide oxidoreductase (EC 1.11.1.9), encoded by CCUR_RS04210. KEGG R00274.